Phosphatidylinositol phosphate metabolism in Homo sapiens
Subsystem of blankName (saracardoso/Metabolic_Models), a genome-scale metabolic model of Homo sapiens. It holds 8 reactions and 9 genes.

reaction | equation | compartment | EC | gene rule | PMID
MAR02782: Phosphatidylinositol-3,4-Bisphosphate 4-Phosphatase | H2O + phosphatidylinositol-4,5-bisphosphate → 1-phosphatidyl-1D-myo-inositol-5-phosphate + Pi | nucleus | 3.1.3.66 | - | 11756679, 7556092, 7567999, 9295334, 9356448 Closed in the default model.
MAR02784: Phosphatidylinositol-3,4,5-Trisphosphate 3-Phosphatase | 1-phosphatidyl-1D-myo-inositol-5-phosphate + H2O → PI pool + Pi | nucleus | 3.1.3.67 | - | 7556092, 9367831 Closed in the default model.
MAR03779: Phospholipase D | H2O + PI pool → H+ + inositol + phosphatidate-LD-PI pool | cytosol | 3.1.4.4 | PLD2 | 3135804
MAR03786: Phospholipase D | H2O + PI pool → H+ + inositol + phosphatidate-LD-PI pool | endoplasmic reticulum | 3.1.4.4 | PLD1 | 3135804 Closed in the default model.
MAR02781: Phosphatidylinositol-3,4-Bisphosphate 4-Phosphatase | H2O + phosphatidylinositol-4,5-bisphosphate ⇌ Pi + 1-phosphatidyl-1D-myo-inositol-5-phosphate | mitochondria | 3.1.3.66 | OXSM | 11756679, 7556092, 7567999, 9295334, 9356448
MAR03303: 1-Phosphatidylinositol 4-Kinase | ATP + 1-phosphatidyl-1D-myo-inositol-5-phosphate → ADP + H+ + phosphatidylinositol-4,5-bisphosphate | mitochondria | 2.7.1.67 | PI4KB or PI4KA | 10358929, 11493657, 7961848, 9211928
MAR03004: 1-Phosphatidylinositol-4-Phosphate 5-Kinase | ATP + phosphatidylinositol-3,5-bisphosphate → ADP + H+ + phosphatidylinositol-3,4,5-trisphosphate | endoplasmic reticulum | 2.7.1.68 | PIP4K2A or PIP4K2C or PIP4K2B | 10231032, 10358929, 11493657, 9211928
MAR03776: Phosphatidylinositol-3,4,5-Trisphosphate 3-Phosphatase | H2O + phosphatidylinositol-3,4,5-trisphosphate ⇌ phosphatidylinositol-3,5-bisphosphate + Pi | endoplasmic reticulum | 3.1.3.67 | TPTE2 | 7556092

Genes: OXSM, PIP4K2A, PIP4K2C, PIP4K2B, PI4KB, PI4KA, TPTE2, PLD2, PLD1